A KEGG organism pathway
Organism: Campylobacter coli FB1 (Prokaryotes > Bacteria > Campylobacterota > Campylobacter)
Derived from the reference map by orthology, which does not show that the pathway is active here.

Reactions
L-Leucine <=> 4-Methyl-2-oxopentanoate. L-Leucine + 2-Oxoglutarate <=> 4-Methyl-2-oxopentanoate + L-Glutamate (R01090, EC 2.6.1.42). Catalysed by branched-chain amino acid aminotransferase: ilvE (VC76_01365).
L-Valine <=> 3-Methyl-2-oxobutanoic acid. L-Valine + 2-Oxoglutarate <=> 3-Methyl-2-oxobutanoic acid + L-Glutamate (R01214, EC 2.6.1.42). Catalysed by branched-chain amino acid aminotransferase: ilvE.
L-Isoleucine <=> (S)-3-Methyl-2-oxopentanoic acid. L-Isoleucine + 2-Oxoglutarate <=> (S)-3-Methyl-2-oxopentanoic acid + L-Glutamate (R02199, EC 2.6.1.42). Catalysed by branched-chain amino acid aminotransferase: ilvE.

The pathway described above: Valine, leucine and isoleucine degradation - Campylobacter coli FB1
KEGG pathway ccof00280
Class: Metabolism > Amino acid metabolism
